Unassigned in Clostridium sp D5
Subsystem of AGORA2 Clostridium sp D5, a genome-scale metabolic model of Clostridium sp D5, version 2.01. It holds 4 reactions and 5 genes.

- H+ + Oxaloacetate → CO2 + Pyruvate in the cytosol. Oxaloacetate Decarboxylase (EC 1.1.1.38, 1.1.1.40, 4.1.1.-, 4.1.1.3), encoded by HMPREF0240_RS15300 or HMPREF0240_RS15305.
- ATP + D-glycerate → 3-Phospho-D-glycerate + ADP + H+ in the cytosol. ATP:(R)-Glycerate 3-Phosphotransferase Ec:2.7.1.31, encoded by HMPREF0240_RS05490 or HMPREF0240_RS06660.
- Isocitrate + NADP+ ⇌ oxalatosuccinate(3-) + H+ + NADPH in the cytosol. Isocitrate:NADP+ Oxidoreductase (Decarboxylating) Ec:1.1.1.42, encoded by HMPREF0240_RS14425.
- oxalatosuccinate(3-) + H+ → 2-Oxoglutarate + CO2 in the cytosol. Oxalosuccinate:NADP+ Oxidoreductase (Decarboxylating) Ec:1.1.1.42, encoded by HMPREF0240_RS14425.